AGORA 1.03 Kocuria rhizophila DC2201: Tyrosine metabolism
Organism: Kocuria rhizophila DC2201
8 reactions and 13 genes.

reaction | equation | compartment | EC | gene rule | PMID
3, 4-Dihydroxyphenylethyleneglycol:NAD+ Oxidoreductase | 3,4-Dihydroxymandelaldehyde + H+ + NADH ⇌ 3,4-Dihydroxyphenylethyleneglycol + NAD+ | cytosol | 1.1.1.1 | g.1142.peg.768 or g.1142.peg.1535 or g.1142.peg.423 or g.1142.peg.1346 or g.1142.peg.2222 | -
4 carboxy 2 hydroxymuconate 6 semialdehyde dehydrogenase | 5-Carboxymethyl-2-hydroxymuconate semialdehyde + H2O + NAD+ → 5-Carboxymethyl-2-hydroxymuconate + 2 H+ + NADH | cytosol | - | g.1142.peg.1976 | -
5 carboxymethyl 2 hydroxymuconate delta isomerase | 5-Carboxymethyl-2-hydroxymuconate ⇌ 5-Carboxy-2-oxohept-3-enedioate | cytosol | - | g.1142.peg.1180 | -
5 carboxy 2 oxohept 3 enedioate decarboxylation | 5-Carboxy-2-oxohept-3-enedioate + H+ → 2-Hydroxyhepta-2-4-dienedioate + CO2 | cytosol | - | g.1142.peg.2353 | -
Arogenate dehydrogenase (NAD+) | L-Arogenate + NAD+ ⇌ CO2 + NADH + L-tyrosine | cytosol | - | 378753.3.peg.1500 | -
Arogenate dehydrogenase (NADP+) | L-Arogenate + NADP+ ⇌ CO2 + NADPH + L-tyrosine | cytosol | - | g.1142.peg.620 | -
Tyrosine Transaminase | 2-Oxoglutarate + L-tyrosine ⇌ 3-(4-hydroxyphenyl)pyruvate + L-glutamate(1-) | cytosol | 2.6.1.1, 2.6.1.5, 2.6.1.57 | 378753.5.peg.329 or 378753.5.peg.1569 | -
2-oxo-hept-3-ene-1,7-dioate hydratase | 2-Oxohept-3-ene-1,7-dioate + H2O → 2,4-Dihydroxyhept-2-enedioate | cytosol | 4.2.1.- | g.1142.peg.1646 | -